A KEGG organism pathway
Organism: Cricetulus griseus (Chinese hamster) (Eukaryotes > Animals > Mammals > Rodents) (part 2 of 2)
Derived from the reference map by orthology, which does not show that the pathway is active here.

Further reactions:
  2-Oxoglutarate <=> Succinyl-CoA. 2-Oxoglutarate + CoA + NAD+ <=> Succinyl-CoA + CO2 + NADH + H+ (R08549, EC 1.2.1.105). Catalysed by 2-oxoglutarate dehydrogenase E1 component: Ogdh (100764862), Ogdhl (100769436); dihydrolipoyl dehydrogenase: Dld, 113833384; 2-oxoglutarate dehydrogenase E2 component (dihydrolipoamide succinyltransferase): Dlst (100758466).
  L-Glutamate <=> 4-Aminobutanoate. L-Glutamate <=> 4-Aminobutanoate + CO2 (R00261, EC 4.1.1.15). Catalysed by glutamate decarboxylase: Gad2 (100757642), Gad1 (100765882).
  4-Aminobutanoate <=> Succinate semialdehyde. 4-Aminobutanoate + 2-Oxoglutarate <=> Succinate semialdehyde + L-Glutamate (R01648, EC 2.6.1.19). Catalysed by 4-aminobutyrate aminotransferase / (S)-3-amino-2-methylpropionate transaminase: Abat (100765485).
  L-Glutamate <=> L-Glutamyl-tRNA(Glu). tRNA(Glu) + L-Glutamate + ATP <=> L-Glutamyl-tRNA(Glu) + Diphosphate + AMP (R05578, EC 6.1.1.17). Catalysed by glutamyl-tRNA synthetase: Ears2 (100765390); bifunctional glutamyl/prolyl-tRNA synthetase: Eprs1 (100774338).
  5-Aminolevulinate <=> Porphobilinogen. 2 5-Aminolevulinate <=> Porphobilinogen + 2 H2O (R00036, EC 4.2.1.24). Catalysed by porphobilinogen synthase: Alad (100752314).
  Porphobilinogen <=> Hydroxymethylbilane. 4 Porphobilinogen + H2O <=> Hydroxymethylbilane + 4 Ammonia (R00084, EC 2.5.1.61). Catalysed by hydroxymethylbilane synthase: Hmbs (100757819).
  Hydroxymethylbilane <=> Uroporphyrinogen III. Hydroxymethylbilane <=> Uroporphyrinogen III + H2O (R03165, EC 4.2.1.75). Catalysed by uroporphyrinogen-III synthase: Uros (100757472).
  Isocitrate <=> 2-Oxoglutarate. Isocitrate + NAD+ <=> 2-Oxoglutarate + CO2 + NADH + H+ (R00709, EC 1.1.1.41). Catalysed by isocitrate dehydrogenase (NAD+): Idh3g (100751753), Idh3a (100754480), Idh3b (100771661), 100772968.
  3-Phospho-D-glycerate <=> 3-Phosphonooxypyruvate. 3-Phospho-D-glycerate + NAD+ <=> 3-Phosphonooxypyruvate + NADH + H+ (R01513, EC 1.1.1.95). Catalysed by D-3-phosphoglycerate dehydrogenase / 2-oxoglutarate reductase: 100767881, Phgdh (100774394).
  D-Ribose 5-phosphate <=> 5-Phospho-alpha-D-ribose 1-diphosphate. ATP + D-Ribose 5-phosphate <=> AMP + 5-Phospho-alpha-D-ribose 1-diphosphate (R01049, EC 2.7.6.1). Catalysed by ribose-phosphate pyrophosphokinase: 100759137, Prps1 (100759532), 100762070, Prps2 (100767893).
  L-Pipecolate <=> (S)-2,3,4,5-Tetrahydropyridine-2-carboxylate. L-Pipecolate + Oxygen <=> (S)-2,3,4,5-Tetrahydropyridine-2-carboxylate + Hydrogen peroxide (R02204, EC 1.5.3.7). Catalysed by sarcosine oxidase / L-pipecolate oxidase: Pipox (100765858).
  L-2-Aminoadipate 6-semialdehyde <=> L-2-Aminoadipate. L-2-Aminoadipate 6-semialdehyde + NAD+ + H2O <=> L-2-Aminoadipate + NADH + H+ (R03102, EC 1.2.1.31). Catalysed by aldehyde dehydrogenase family 7 member A1: Aldh7a1.
  L-2-Aminoadipate 6-semialdehyde <=> L-2-Aminoadipate. L-2-Aminoadipate 6-semialdehyde + NADP+ + H2O <=> L-2-Aminoadipate + NADPH + H+ (R03103, EC 1.2.1.31). Catalysed by aldehyde dehydrogenase family 7 member A1: Aldh7a1.
  L-Serine <=> 5,10-Methylenetetrahydromethanopterin. L-Serine + 5,6,7,8-Tetrahydromethanopterin <=> 5,10-Methylenetetrahydromethanopterin + Glycine + H2O (R09099, EC 2.1.2.1). Catalysed by glycine hydroxymethyltransferase: Shmt2, Shmt1.
  2-Phospho-D-glycerate <=> 3-Phospho-D-glycerate (R01518, EC 5.4.2.11). Catalysed by 2,3-bisphosphoglycerate-dependent phosphoglycerate mutase: Pgam2 (100761944), Pgam1 (100766080); bisphosphoglycerate/phosphoglycerate mutase: Bpgm (100757548).
  alpha-D-Glucose 6-phosphate <=> beta-D-Fructose 6-phosphate (R02740, EC 5.3.1.9). Catalysed by glucose-6-phosphate isomerase: Gpi.
  Homogentisate <=> 4-Maleylacetoacetate. Homogentisate + Oxygen <=> 4-Maleylacetoacetate (R02519, EC 1.13.11.5). Catalysed by homogentisate 1,2-dioxygenase: Hgd (100762426).
  4-Maleylacetoacetate <=> 4-Fumarylacetoacetate (R03181, EC 5.2.1.2). Catalysed by maleylacetoacetate isomerase: Gstz1 (100764455).
  3-Fumarylpyruvate <=> Fumarate + Pyruvate. 3-Fumarylpyruvate + H2O <=> Fumarate + Pyruvate (R01085, EC 3.7.1.5). Catalysed by acylpyruvate hydrolase: Fahd1 (100766004).
  Gentisate aldehyde <=> 2,5-Dihydroxybenzoate. 2,5-Dihydroxybenzoate + Hydrogen peroxide <=> Gentisate aldehyde + Oxygen + H2O (R02657, EC 1.2.3.1). Catalysed by aldehyde oxidase: 100759157, 100760212, 100760504, 100765484, 113830655.
  S-(Hydroxymethyl)glutathione <=> S-Formylglutathione. S-(Hydroxymethyl)glutathione + NAD+ <=> S-Formylglutathione + NADH + H+ (R06983, EC 1.1.1.284). Catalysed by S-(hydroxymethyl)glutathione dehydrogenase / alcohol dehydrogenase: Adh5 (100767929).
  S-Formylglutathione <=> Formate. S-Formylglutathione + H2O <=> Formate + Glutathione (R00527, EC 3.1.2.12). Catalysed by S-formylglutathione hydrolase: Esd (100774799).
  5-Methyltetrahydrofolate <=> 5,10-Methylenetetrahydrofolate. 5-Methyltetrahydrofolate + NADP+ <=> 5,10-Methylenetetrahydrofolate + NADPH + H+ (R01224, EC 1.5.1.53). Catalysed by methylenetetrahydrofolate reductase (NADPH): Mthfr (100774930).
  D-Gluconic acid <=> 6-Phospho-D-gluconate. ATP + D-Gluconic acid <=> ADP + 6-Phospho-D-gluconate (R01737, EC 2.7.1.12). Catalysed by gluconokinase: 103158792.
  Xanthine <=> Urate. Xanthine + NAD+ + H2O <=> Urate + NADH + H+ (R02103, EC 1.17.1.4). Catalysed by xanthine dehydrogenase/oxidase: Xdh (100766626).
  Urate <=> 5-Hydroxyisourate. Urate + Oxygen + H2O <=> 5-Hydroxyisourate + Hydrogen peroxide (R02106, EC 1.7.3.3). Catalysed by urate oxidase: 100768251.
  5-Hydroxyisourate <=> 5-Hydroxy-2-oxo-4-ureido-2,5-dihydro-1H-imidazole-5-carboxylate. 5-Hydroxyisourate + H2O <=> 5-Hydroxy-2-oxo-4-ureido-2,5-dihydro-1H-imidazole-5-carboxylate (R06601, EC 3.5.2.17). Catalysed by 5-hydroxyisourate hydrolase: 100771073.
  Allantoate <=> (S)-Ureidoglycolate + Urea. Allantoate + H2O <=> (S)-Ureidoglycolate + Urea (R02422, EC 3.5.3.4). Catalysed by allantoicase: Allc (100766149).
  Ammonia <=> L-Glutamine. ATP + L-Glutamate + Ammonia <=> ADP + Orthophosphate + L-Glutamine (R00253, EC 6.3.1.2). Catalysed by glutamine synthetase: Glul (100689337), Glul (100764163).
  1,3,7-Trimethyluric acid <=> 3,6,8-Trimethylallantoin. 1,3,7-Trimethyluric acid + Oxygen + 2 H2O <=> 3,6,8-Trimethylallantoin + CO2 + Hydrogen peroxide (R07981, EC 1.7.3.3). Catalysed by urate oxidase: 100768251.
  3'-Phosphoadenylyl sulfate <=> Adenylyl sulfate. 3'-Phosphoadenylyl sulfate + H2O <=> Adenylyl sulfate + Orthophosphate (R00508, EC 3.1.3.7). Catalysed by 3'(2'), 5'-bisphosphate nucleotidase: Bpnt1 (100774047); Golgi-resident PAP phosphatase: Bpnt2 (100756245).
  Sulfite <=> Sulfate. Sulfite + Oxygen + H2O <=> Sulfate + Hydrogen peroxide (R00533, EC 1.8.3.1). Catalysed by sulfite oxidase: Suox (100768542).
  Hydrogen sulfide <=> S-Sulfanylglutathione. Hydrogen sulfide + Glutathione + Quinone <=> S-Sulfanylglutathione + Hydroquinone (R11929, EC 1.8.5.8). Catalysed by eukaryotic sulfide quinone oxidoreductase: Sqor (100770919).
  S-Sulfanylglutathione <=> Sulfite. S-Sulfanylglutathione + Oxygen + H2O <=> Glutathione + Sulfite (R08678, EC 1.13.11.18). Catalysed by sulfur dioxygenase: Ethe1 (100769786).
  Methanethiol <=> Hydrogen sulfide. Methanethiol + Oxygen + H2O <=> Hydrogen sulfide + Formaldehyde + Hydrogen peroxide (R01851, EC 1.8.3.4). Catalysed by methanethiol oxidase: Selenbp1 (100753899).
  Thiosulfate <=> Sulfite. Thiosulfate + Cyanide ion <=> Sulfite + Thiocyanate (R01931, EC 2.8.1.1). Catalysed by thiosulfate/3-mercaptopyruvate sulfurtransferase: Tst (100689314), Mpst (100763920).
  Carbamoyl phosphate <=> Ammonia + CO2. 2 ATP + Ammonia + CO2 + H2O <=> 2 ADP + Orthophosphate + Carbamoyl phosphate (R00149, EC 6.3.4.16). Catalysed by carbamoyl-phosphate synthase (ammonia): Cps1 (100760467).
  D-Glucose 1-phosphate <=> UDP-glucose. UTP + D-Glucose 1-phosphate <=> Diphosphate + UDP-glucose (R00289, EC 2.7.7.9). Catalysed by UTP--glucose-1-phosphate uridylyltransferase: Ugp2 (100689325).
  UDP-glucose <=> UDP-glucuronate. UDP-glucose + H2O + 2 NAD+ <=> UDP-glucuronate + 2 NADH + 2 H+ (R00286, EC 1.1.1.22). Catalysed by UDPglucose 6-dehydrogenase: 100767827, 100770435.
  O-Phospho-L-serine <=> L-Serine. O-Phospho-L-serine + H2O <=> L-Serine + Orthophosphate (R00582, EC 3.1.3.3). Catalysed by phosphoserine phosphatase: Psph (100755202).
  Ethanol <=> Acetaldehyde. Ethanol + NADP+ <=> Acetaldehyde + NADPH + H+ (R00746, EC 1.1.1.2). Catalysed by alcohol dehydrogenase (NADP+): Akr1a1 (100689106).
  Ethanol <=> Acetaldehyde. Ethanol + NAD+ <=> Acetaldehyde + NADH + H+ (R00754, EC 1.1.1.1). Catalysed by S-(hydroxymethyl)glutathione dehydrogenase / alcohol dehydrogenase: Adh5.
  D-Fructose <=> D-Fructose 1-phosphate. ATP + D-Fructose <=> ADP + D-Fructose 1-phosphate (R00866, EC 2.7.1.3). Catalysed by ketohexokinase: Khk (100763359).
  D-Fructose 1-phosphate <=> Glycerone phosphate. D-Fructose 1-phosphate <=> Glycerone phosphate + D-Glyceraldehyde (R02568, EC 4.1.2.13). Catalysed by fructose-bisphosphate aldolase, class I: 100753853, Aldob, Aldoc, Aldoa.
  alpha-D-Glucose <=> beta-D-Glucose (R01602, EC 5.1.3.3). Catalysed by aldose 1-epimerase: Galm (100756945).
  D-Glucono-1,5-lactone <=> D-Gluconic acid. D-Glucono-1,5-lactone + H2O <=> D-Gluconic acid (R01519, EC 3.1.1.17). Catalysed by gluconolactonase: Rgn (100752401).
  beta-D-Glucose <=> beta-D-Glucose 6-phosphate. ATP + beta-D-Glucose <=> ADP + beta-D-Glucose 6-phosphate (R01600, EC 2.7.1.1, 2.7.1.2). Catalysed by hexokinase: Hk1 (100765413), Hkdc1 (100765703), Hk3 (100765901), Hk2 (100772205); glucokinase: Gck (100763110).
  beta-D-Glucose <=> beta-D-Glucose 6-phosphate. beta-D-Glucose + ADP <=> beta-D-Glucose 6-phosphate + AMP (R09086, EC 2.7.1.147). Catalysed by ADP-dependent glucokinase: Adpgk (100754978).
  alpha-D-Glucose <=> alpha-D-Glucose 6-phosphate. ATP + alpha-D-Glucose <=> ADP + alpha-D-Glucose 6-phosphate (R01786, EC 2.7.1.1, 2.7.1.2). Catalysed by hexokinase: Hk1, Hkdc1, Hk3, Hk2; glucokinase: Gck.
  alpha-D-Glucose <=> alpha-D-Glucose 6-phosphate. alpha-D-Glucose + ADP <=> alpha-D-Glucose 6-phosphate + AMP (R09085, EC 2.7.1.147). Catalysed by ADP-dependent glucokinase: Adpgk.
  D-Glucose 1-phosphate <=> alpha-D-Glucose 6-phosphate (R00959, EC 5.4.2.2). Catalysed by phosphoglucomutase: Pgm1 (100753184); phosphoglucomutase / phosphopentomutase: Pgm2 (100761029).
  Butanoyl-CoA <=> Crotonoyl-CoA. Butanoyl-CoA + FAD <=> FADH2 + Crotonoyl-CoA (R01175, EC 1.3.8.1). Catalysed by butyryl-CoA dehydrogenase: Acads (100774097).
  Benzoyl phosphate <=> Benzoate. Benzoyl phosphate + H2O <=> Benzoate + Orthophosphate (R01421, EC 3.6.1.7). Catalysed by acylphosphatase: Acyp1 (100755378), Acyp2 (100758982).
  Pyridoxal <=> 4-Pyridoxate. Pyridoxal + Oxygen + H2O <=> 4-Pyridoxate + Hydrogen peroxide (R01709, EC 1.2.3.1). Catalysed by aldehyde oxidase: 100759157, 100760212, 100760504, 100765484, 113830655.
  Pyridoxamine <=> Pyridoxal. Pyridoxamine + H2O + Oxygen <=> Pyridoxal + Ammonia + Hydrogen peroxide (R01710, EC 1.4.3.5). Catalysed by pyridoxamine 5'-phosphate oxidase: Pnpo (100753308).
  Pyridoxine <=> Pyridoxal. Pyridoxine + Oxygen <=> Pyridoxal + Hydrogen peroxide (R01711, EC 1.4.3.5). Catalysed by pyridoxamine 5'-phosphate oxidase: Pnpo.
  L-Threonine <=> Glycine. L-Threonine <=> Glycine + Acetaldehyde (R00751, EC 4.1.2.48). Catalysed by threonine aldolase: 100769555.
  (S)-Lactate <=> Pyruvate. (S)-Lactate + NAD+ <=> Pyruvate + NADH + H+ (R00703, EC 1.1.1.27). Catalysed by L-lactate dehydrogenase: Ldha (100689064), 100751672, Ldhb (100770347), 100770821.
  epsilon-Caprolactone <=> 6-Hydroxyhexanoic acid. epsilon-Caprolactone + H2O <=> 6-Hydroxyhexanoic acid (R03751, EC 3.1.1.17). Catalysed by gluconolactonase: Rgn.
  6-Hydroxyhexanoic acid <=> Adipate semialdehyde. 6-Hydroxyhexanoic acid + NADP+ <=> Adipate semialdehyde + NADPH + H+ (R05231, EC 1.1.1.2). Catalysed by alcohol dehydrogenase (NADP+): Akr1a1.
  3-Hydroxy-3-(4-methylpent-3-en-1-yl)glutaryl-CoA <=> 7-Methyl-3-oxo-6-octenoyl-CoA. 3-Hydroxy-3-(4-methylpent-3-en-1-yl)glutaryl-CoA <=> 7-Methyl-3-oxo-6-octenoyl-CoA + Acetate (R08090, EC 4.1.3.4). Catalysed by hydroxymethylglutaryl-CoA lyase: Hmgcl (100755385), Hmgcll1 (100763147).
  3-Hydroxy-5-methylhex-4-enoyl-CoA <=> 5-Methyl-3-oxo-4-hexenoyl-CoA. 3-Hydroxy-5-methylhex-4-enoyl-CoA + NAD+ <=> 5-Methyl-3-oxo-4-hexenoyl-CoA + NADH + H+ (R08094, EC 1.1.1.35). Catalysed by 3-hydroxyacyl-CoA dehydrogenase: Hadh.
  O-Phospho-L-serine <=> 3-Phosphonooxypyruvate. O-Phospho-L-serine + 2-Oxoglutarate <=> 3-Phosphonooxypyruvate + L-Glutamate (R04173, EC 2.6.1.52). Catalysed by phosphoserine aminotransferase: Psat1 (100760751).
  Protoanemonin <=> cis-Acetylacrylate. Protoanemonin + H2O <=> cis-Acetylacrylate (R05510, EC 3.1.1.45). Catalysed by carboxymethylenebutenolidase: Cmbl (100757587).
  cis-4-Carboxymethylenebut-2-en-4-olide <=> 2-Maleylacetate. cis-4-Carboxymethylenebut-2-en-4-olide + H2O <=> 2-Maleylacetate (R03893, EC 3.1.1.45). Catalysed by carboxymethylenebutenolidase: Cmbl.
  Chloroacetaldehyde <=> Chloroacetic acid. Chloroacetaldehyde + NAD+ + H2O <=> Chloroacetic acid + NADH + H+ (R05286, EC 1.2.1.3). Catalysed by aldehyde dehydrogenase (NAD+): 100757658, Aldh1b1, Aldh2, Aldh16a1.
  trans-3-Chloro-2-propene-1-ol <=> trans-3-Chloroallyl aldehyde. trans-3-Chloro-2-propene-1-ol + NAD+ <=> trans-3-Chloroallyl aldehyde + NADH + H+ (R05233, EC 1.1.1.1). Catalysed by S-(hydroxymethyl)glutathione dehydrogenase / alcohol dehydrogenase: Adh5.
  trans-3-Chloroallyl aldehyde <=> trans-3-Chloroacrylic acid. trans-3-Chloroallyl aldehyde + H2O <=> trans-3-Chloroacrylic acid + 2 H+ (R05237, EC 1.2.1.3). Catalysed by aldehyde dehydrogenase (NAD+): 100757658, Aldh1b1, Aldh2, Aldh16a1.
  cis-3-Chloro-2-propene-1-ol <=> cis-3-Chloroallyl aldehyde. cis-3-Chloro-2-propene-1-ol + NAD+ <=> cis-3-Chloroallyl aldehyde + NADH + H+ (R05234, EC 1.1.1.1). Catalysed by S-(hydroxymethyl)glutathione dehydrogenase / alcohol dehydrogenase: Adh5.
  cis-3-Chloroallyl aldehyde <=> cis-3-Chloroacrylic acid. cis-3-Chloroallyl aldehyde + H2O <=> cis-3-Chloroacrylic acid + 2 H+ (R05238, EC 1.2.1.3). Catalysed by aldehyde dehydrogenase (NAD+): 100757658, Aldh1b1, Aldh2, Aldh16a1.
  Phenylacetaldehyde <=> Phenylacetic acid. Phenylacetaldehyde + NAD+ + H2O <=> Phenylacetic acid + NADH + H+ (R02536, EC 1.2.1.5). Catalysed by aldehyde dehydrogenase (NAD(P)+): 100755596, 100757371, Aldh3b2.
  Phenylacetaldehyde <=> Phenylacetic acid. Phenylacetaldehyde + NADP+ + H2O <=> Phenylacetic acid + NADPH + H+ (R02537, EC 1.2.1.5). Catalysed by aldehyde dehydrogenase (NAD(P)+): 100755596, 100757371, Aldh3b2.
  cis-2-Chloro-4-carboxymethylenebut-2-en-1,4-olide <=> 2-Chloromaleylacetate. cis-2-Chloro-4-carboxymethylenebut-2-en-1,4-olide + H2O <=> 2-Chloromaleylacetate (R05511, EC 3.1.1.45). Catalysed by carboxymethylenebutenolidase: Cmbl.
  trans-4-Carboxymethylenebut-2-en-4-olide <=> 2-Maleylacetate. trans-4-Carboxymethylenebut-2-en-4-olide + H2O <=> 2-Maleylacetate (R06838, EC 3.1.1.45). Catalysed by carboxymethylenebutenolidase: Cmbl.
  2,5-Dichloro-carboxymethylenebut-2-en-4-olide <=> 2,5-Dichloro-4-oxohex-2-enedioate. 2,5-Dichloro-carboxymethylenebut-2-en-4-olide + H2O <=> 2,5-Dichloro-4-oxohex-2-enedioate (R06835, EC 3.1.1.45). Catalysed by carboxymethylenebutenolidase: Cmbl.
  1-Hydroxymethylnaphthalene <=> 1-Naphthaldehyde. 1-Hydroxymethylnaphthalene + NAD+ <=> 1-Naphthaldehyde + NADH + H+ (R06917, EC 1.1.1.1). Catalysed by S-(hydroxymethyl)glutathione dehydrogenase / alcohol dehydrogenase: Adh5.
  (2-Naphthyl)methanol <=> 2-Naphthaldehyde. (2-Naphthyl)methanol + NAD+ <=> 2-Naphthaldehyde + NADH + H+ (R06927, EC 1.1.1.1). Catalysed by S-(hydroxymethyl)glutathione dehydrogenase / alcohol dehydrogenase: Adh5.
  2,4-Diamino-6-nitrotoluene <=> 4-Acetamido-2-amino-6-nitrotoluene. 2,4-Diamino-6-nitrotoluene + Acetyl-CoA <=> 4-Acetamido-2-amino-6-nitrotoluene + CoA (R08036, EC 2.3.1.5). Catalysed by arylamine N-acetyltransferase: Nat2 (100689282), 100755335.
  5-Fluoromuconolactone <=> 2-Maleylacetate. 5-Fluoromuconolactone + H2O <=> 2-Maleylacetate + Hydrofluoric acid (R08120, EC 3.1.1.45). Catalysed by carboxymethylenebutenolidase: Cmbl.
  4-Fluoromuconolactone <=> 2-Maleylacetate. 4-Fluoromuconolactone + H2O <=> 2-Maleylacetate + Hydrofluoric acid (R08121, EC 3.1.1.45). Catalysed by carboxymethylenebutenolidase: Cmbl.
  L-Fucose <=> L-Fucono-1,5-lactone. L-Fucose + NAD+ <=> L-Fucono-1,5-lactone + NADH + H+ (R08926, EC 1.1.1.122). Catalysed by D-threo-aldose 1-dehydrogenase: Hsd17b14 (100752644).
  L-Fuconate <=> 2-Dehydro-3-deoxy-L-fuconate. L-Fuconate <=> 2-Dehydro-3-deoxy-L-fuconate + H2O (R03688, EC 4.2.1.68). Catalysed by L-fuconate dehydratase: Enosf1 (100755139).
  2,3,5-Trichlorodienelactone <=> 2,3,5-Trichloromaleylacetate. 2,3,5-Trichlorodienelactone + H2O <=> 2,3,5-Trichloromaleylacetate (R09136, EC 3.1.1.45). Catalysed by carboxymethylenebutenolidase: Cmbl.
  3-Chloro-2-methyldienelactone <=> 3-Chloro-2-methylmaleylacetate. 3-Chloro-2-methyldienelactone + H2O <=> 3-Chloro-2-methylmaleylacetate (R09220, EC 3.1.1.45). Catalysed by carboxymethylenebutenolidase: Cmbl.
  2-Chloro-5-methyl-cis-dienelactone <=> 2-Chloro-5-methylmaleylacetate. 2-Chloro-5-methyl-cis-dienelactone + H2O <=> 2-Chloro-5-methylmaleylacetate (R09222, EC 3.1.1.45). Catalysed by carboxymethylenebutenolidase: Cmbl.

Other genes on the map:
  100758278: alpha-methylacyl-CoA racemase isoform X3 [K01796; EC 5.1.99.4]
  Fuom (100772971): fucose mutarotase isoform X1 [K02431; EC 5.1.3.29]
  Pdhx (100750352): pyruvate dehydrogenase protein X component, mitochondrial isoform X1 [K13997]

The pathway described above: Microbial metabolism in diverse environments - Cricetulus griseus (Chinese hamster)
KEGG pathway cge01120

Modules complete in this genome:
  Pentose phosphate pathway (Pentose phosphate cycle) (M00004)
  Pentose phosphate pathway, oxidative phase, glucose-6P => ribulose-5P (M00006)
  Pentose phosphate pathway, non-oxidative phase, fructose-6P => ribose-5P (M00007)
